MODELID_3307911_with_groups (cnapy-org/metabolic-pathway-maps): Glycerophospholipid metabolism (part 1 of 2)
Organism: Escherichia coli str. K-12 substr. MG1655
227 reactions and 22 genes.
The model file names no subsystems; reactions are grouped by the subsystem or pathway that their identifiers have in BiGG, VMH, KEGG or MetaCyc, so a group may be only a fragment of its pathway.

1. Lysophospholipase L2 (2-acylglycerophosphoethanolamine, n-C12:0) (LPLIPAL2E120)
   H2O + 2-Acyl-sn-glycero-3-phosphoethanolamine (n-C12:0) → sn-Glycero-3-phosphoethanolamine + H+ + Dodecanoate (n-C12:0)  (cytosol)
   Genes: pldB

2. _2-acyl-glycerophospho-ethanolamine acyltransferase (n-C12:0) (2AGPEAT120)
   2-Acyl-sn-glycero-3-phosphoethanolamine (n-C12:0) + ATP + Dodecanoate (n-C12:0) → Diphosphate + phosphatidylethanolamine (didodecanoyl, n-C12:0) + AMP  (cytosol)
   Genes: aas

3. _2-acyl-glycerophospho-glycerol acyltransferase (n-C12:0) (2AGPGAT120)
   2-Acyl-sn-glycero-3-phosphoglycerol (n-C12:0) + ATP + Dodecanoate (n-C12:0) → Phosphatidylglycerol (didodecanoyl, n-C12:0) + Diphosphate + AMP  (cytosol)
   Genes: aas

4. Lysophospholipase L2 (acyltransferase, 2-acyl-glycerophosphoethanolamine, n-C12:0) (LPLIPAL2ATE120)
   Phosphatidylglycerol (didodecanoyl, n-C12:0) + 2-Acyl-sn-glycero-3-phosphoethanolamine (n-C12:0) → acyl phosphatidylglycerol (n-C12:0) + sn-Glycero-3-phosphoethanolamine  (cytosol)
   Genes: pldB

5. Glycerophosphodiester phosphodiesterase (Glycerophosphoethanolamine) (GPDDA2), EC 3.1.4.2, 3.1.4.46
   H2O + sn-Glycero-3-phosphoethanolamine → Ethanolamine + H+ + Glycerol 3-phosphate  (cytosol)
   Genes: ugpQ

6. Phosphatidylglycerol synthase (n-C16:0) (PGSA160), EC 2.7.8.5
   Glycerol 3-phosphate + CDP-1,2-dihexadecanoylglycerol → H+ + Phosphatidylglycerophosphate (dihexadecanoyl, n-C16:0) + CMP  (cytosol)
   Genes: pgsA

7. phosphatidylglycerol phosphate phosphatase (n-C16:0) (PGPP160), EC 3.1.3.27
   H2O + Phosphatidylglycerophosphate (dihexadecanoyl, n-C16:0) → Phosphatidylglycerol (dihexadecanoyl, n-C16:0) + Phosphate  (cytosol)
   Genes: pgpA or pgpB

8. Lysophospholipase L2 (acyltransferase, 2-acyl-glycerophosphoglycerol, n-C16:0) (LPLIPAL2ATG160)
   Phosphatidylglycerol (dihexadecanoyl, n-C16:0) + 2-Acyl-sn-glycero-3-phosphoglycerol (n-C16:0) → acyl phosphatidylglycerol (n-C16:0) + Glycerophosphoglycerol  (cytosol)
   Genes: pldB

9. Glycerophosphodiester phosphodiesterase (Glycerophosphoglycerol) (GPDDA4), EC 3.1.4.46
   H2O + Glycerophosphoglycerol → Glycerol 3-phosphate + Glycerol + H+  (cytosol)
   Genes: ugpQ

10. Phosphatidylglycerol synthase (n-C14:0) (PGSA140)
   Glycerol 3-phosphate + CDP-1,2-ditetradecanoylglycerol → Phosphatidylglycerophosphate (ditetradecanoyl, n-C14:0) + H+ + CMP  (cytosol)
   Genes: pgsA

11. phosphatidylglycerol phosphate phosphatase (n-C14:0) (PGPP140)
   H2O + Phosphatidylglycerophosphate (ditetradecanoyl, n-C14:0) → Phosphate + Phosphatidylglycerol (ditetradecanoyl, n-C14:0)  (cytosol)
   Genes: pgpA or pgpB

12. Lysophospholipase L2 (acyltransferase, 2-acyl-glycerophosphoethanolamine, n-C14:0) (LPLIPAL2ATE140)
   2-Acyl-sn-glycero-3-phosphoethanolamine (n-C14:0) + Phosphatidylglycerol (ditetradecanoyl, n-C14:0) → sn-Glycero-3-phosphoethanolamine + acyl phosphatidylglycerol (n-C14:0)  (cytosol)
   Genes: pldB

13. Lysophospholipase L2 (acyltransferase, 2-acyl-glycerophosphoglycerol, n-C14:0) (LPLIPAL2ATG140)
   2-Acyl-sn-glycero-3-phosphoglycerol (n-C14:0) + Phosphatidylglycerol (ditetradecanoyl, n-C14:0) → Glycerophosphoglycerol + acyl phosphatidylglycerol (n-C14:0)  (cytosol)
   Genes: pldB

14. Phosphatidylglycerol synthase (n-C16:1) (PGSA161), EC 2.7.8.5
   Glycerol 3-phosphate + CDP-1,2-dihexadec-9-enoylglycerol → Phosphatidylglycerophosphate (dihexadec-9-enoyl, n-C16:1) + H+ + CMP  (cytosol)
   Genes: pgsA

15. phosphatidylglycerol phosphate phosphatase (n-C16:1) (PGPP161), EC 3.1.3.27
   H2O + Phosphatidylglycerophosphate (dihexadec-9-enoyl, n-C16:1) → Phosphatidylglycerol (dihexadec-9-enoyl, n-C16:1) + Phosphate  (cytosol)
   Genes: pgpB or pgpA

16. cyclopropane fatty acid synthase (Phosphatidylglycerol, n-C16:0) (CFAS160G), EC 2.1.1.79
   Phosphatidylglycerol (dihexadec-9-enoyl, n-C16:1) + 2 S-Adenosyl-L-methionine → 2 H+ + cyclopropane phosphatidylglycerol (dihexadec-9,10-cyclo-anoyl, n-C16:0 cyclo) + 2 S-Adenosyl-L-homocysteine  (cytosol)
   Genes: cfa

17. Lysophospholipase L2 (acyltransferase, 2-acyl-glycerophosphoglycerol, n-C16:1) (LPLIPAL2ATG161)
   Phosphatidylglycerol (dihexadec-9-enoyl, n-C16:1) + 2-Acyl-sn-glycero-3-phosphoglycerol (n-C16:1) → acyl phosphatidylglycerol (n-C16:1) + Glycerophosphoglycerol  (cytosol)
   Genes: pldB

18. Lysophospholipase L2 (acyltransferase, 2-acyl-glycerophosphoethanolamine, n-C16:1) (LPLIPAL2ATE161)
   2-Acyl-sn-glycero-3-phosphoethanolamine (n-C16:1) + Phosphatidylglycerol (dihexadec-9-enoyl, n-C16:1) → acyl phosphatidylglycerol (n-C16:1) + sn-Glycero-3-phosphoethanolamine  (cytosol)
   Genes: pldB

19. glycerol-3-phosphate acyltransferase (C12:0) (G3PAT120), EC 2.3.1.15
   Glycerol 3-phosphate + Dodecanoyl-ACP (n-C12:0ACP) → acyl carrier protein + 1-dodecanoyl-sn-glycerol 3-phosphate  (cytosol)
   Genes: plsB

20. _1-tetradecanoyl-sn-glycerol 3-phosphate O-acyltransferase (n-C12:0) (AGPAT120), EC 2.3.1.51
   Dodecanoyl-ACP (n-C12:0ACP) + 1-dodecanoyl-sn-glycerol 3-phosphate → acyl carrier protein + 1,2-didodecanoyl-sn-glycerol 3-phosphate  (cytosol)
   Genes: plsC

21. Phosphatidate phosphatase (n-C12:0) (PAPA120)
   H2O + 1,2-didodecanoyl-sn-glycerol 3-phosphate → 1,2-Diacyl-sn-glycerol (didodecanoyl, n-C12:0) + Phosphate  (cytosol)
   Genes: pgpB

22. diacylglycerol kinase (n-C12:0) (DAGK120)
   1,2-Diacyl-sn-glycerol (didodecanoyl, n-C12:0) + ATP → ADP + H+ + 1,2-didodecanoyl-sn-glycerol 3-phosphate  (cytosol)
   Genes: dgkA

23. CDP-diacylglycerol synthetase (n-C12:0) (DASYN120), EC 2.7.7.41
   CTP + H+ + 1,2-didodecanoyl-sn-glycerol 3-phosphate → Diphosphate + CDP-1,2-didodecanoylglycerol  (cytosol)
   Genes: cdsA

24. CDP-Diacylglycerol pyrophostatase (n-C12:0) (CDAPPA120), EC 3.6.1.26
   H2O + CDP-1,2-didodecanoylglycerol → 2 H+ + 1,2-didodecanoyl-sn-glycerol 3-phosphate + CMP  (cytosol)
   Genes: cdh

25. Phosphatidylglycerol synthase (n-C12:0) (PGSA120), EC 2.7.8.5
   Glycerol 3-phosphate + CDP-1,2-didodecanoylglycerol → H+ + Phosphatidylglycerophosphate (didodecanoyl, n-C12:0) + CMP  (cytosol)
   Genes: pgsA

26. phosphatidylglycerol phosphate phosphatase (n-C14:0) (PGPP120), EC 3.1.3.27
   H2O + Phosphatidylglycerophosphate (didodecanoyl, n-C12:0) → Phosphatidylglycerol (didodecanoyl, n-C12:0) + Phosphate  (cytosol)
   Genes: pgpA or pgpB

27. Lysophospholipase L2 (acyltransferase, 2-acyl-glycerophosphoglycerol, n-C12:0) (LPLIPAL2ATG120)
   Phosphatidylglycerol (didodecanoyl, n-C12:0) + 2-Acyl-sn-glycero-3-phosphoglycerol (n-C12:0) → acyl phosphatidylglycerol (n-C12:0) + Glycerophosphoglycerol  (cytosol)
   Genes: pldB

28. Phosphatidylserine syntase (n-C12:0) (PSSA120), EC 2.7.8.8
   L-Serine + CDP-1,2-didodecanoylglycerol → H+ + CMP + phosphatidylserine (didodecanoyl, n-C12:0)  (cytosol)
   Genes: pssA

29. Phosphatidylserine decarboxylase (n-C12:0) (PSD120), EC 4.1.1.65
   H+ + phosphatidylserine (didodecanoyl, n-C12:0) → CO2 + phosphatidylethanolamine (didodecanoyl, n-C12:0)  (cytosol)
   Genes: psd

30. glycerol-3-phosphate acyltransferase (C18:1) (G3PAT181), EC 2.3.1.15
   Glycerol 3-phosphate + cis-octadec-11-enoyl-[acyl-carrier protein] (n-C18:1) → 1-octadec-11-enoyl-sn-glycerol 3-phosphate + acyl carrier protein  (cytosol)
   Genes: plsB

31. _1-octadec-7-enoyl-sn-glycerol 3-phosphate O-acyltransferase (n-C18:1) (AGPAT181), EC 2.3.1.51
   cis-octadec-11-enoyl-[acyl-carrier protein] (n-C18:1) + 1-octadec-11-enoyl-sn-glycerol 3-phosphate → acyl carrier protein + 1,2-dioctadec-11-enoyl-sn-glycerol 3-phosphate  (cytosol)
   Genes: plsC

32. CDP-diacylglycerol synthetase (n-C18:1) (DASYN181), EC 2.7.7.41
   1,2-dioctadec-11-enoyl-sn-glycerol 3-phosphate + CTP + H+ → CDP-1,2-dioctadec-11-enoylglycerol + Diphosphate  (cytosol)
   Genes: cdsA

33. Phosphatidylserine syntase (n-C18:1) (PSSA181), EC 2.7.8.8
   CDP-1,2-dioctadec-11-enoylglycerol + L-Serine → H+ + CMP + phosphatidylserine (dioctadec-11-enoyl, n-C18:1)  (cytosol)
   Genes: pssA

34. Phosphatidylserine decarboxylase (n-C18:1) (PSD181), EC 4.1.1.65
   H+ + phosphatidylserine (dioctadec-11-enoyl, n-C18:1) → CO2 + phosphatidylethanolamine (dioctadec-11-enoyl, n-C18:1)  (cytosol)
   Genes: psd

35. cyclopropane fatty acid synthase (Phosphatidylethanolamine, n-C18:0) (CFAS180E), EC 2.1.1.79
   phosphatidylethanolamine (dioctadec-11-enoyl, n-C18:1) + 2 S-Adenosyl-L-methionine → 2 H+ + cyclopropane phosphatidylethanolamine (dioctadec-11,12-cyclo-anoyl, n-C18:0 cyclo) + 2 S-Adenosyl-L-homocysteine  (cytosol)
   Genes: cfa

36. Phosphatidylglycerol synthase (n-C18:1) (PGSA181), EC 2.7.8.5
   CDP-1,2-dioctadec-11-enoylglycerol + Glycerol 3-phosphate → H+ + CMP + Phosphatidylglycerophosphate (dioctadec-11-enoyl, n-C18:1)  (cytosol)
   Genes: pgsA

37. phosphatidylglycerol phosphate phosphatase (n-C18:1) (PGPP181), EC 3.1.3.27
   H2O + Phosphatidylglycerophosphate (dioctadec-11-enoyl, n-C18:1) → Phosphate + Phosphatidylglycerol (dioctadec-11-enoyl, n-C18:1)  (cytosol)
   Genes: pgpB or pgpA

38. Lysophospholipase L2 (acyltransferase, 2-acyl-glycerophosphoethanolamine, n-C18:1) (LPLIPAL2ATE181)
   Phosphatidylglycerol (dioctadec-11-enoyl, n-C18:1) + 2-Acyl-sn-glycero-3-phosphoethanolamine (n-C18:1) → sn-Glycero-3-phosphoethanolamine + acyl phosphatidylglycerol (n-C18:1)  (cytosol)
   Genes: pldB

39. Lysophospholipase L2 (acyltransferase, 2-acyl-glycerophosphoglycerol, n-C18:1) (LPLIPAL2ATG181)
   2-Acyl-sn-glycero-3-phosphoglycerol (n-C18:1) + Phosphatidylglycerol (dioctadec-11-enoyl, n-C18:1) → acyl phosphatidylglycerol (n-C18:1) + Glycerophosphoglycerol  (cytosol)
   Genes: pldB

40. cyclopropane fatty acid synthase (Phosphatidylglycerol, n-C18:0) (CFAS180G), EC 2.1.1.79
   Phosphatidylglycerol (dioctadec-11-enoyl, n-C18:1) + 2 S-Adenosyl-L-methionine → cyclopropane phosphatidylglycerol (dioctadec-11,12-cyclo-anoyl, n-C18:0 cyclo) + 2 H+ + 2 S-Adenosyl-L-homocysteine  (cytosol)
   Genes: cfa

41. CDP-Diacylglycerol pyrophostatase (n-C18:1) (CDAPPA181), EC 3.6.1.26
   CDP-1,2-dioctadec-11-enoylglycerol + H2O → 2 H+ + CMP + 1,2-dioctadec-11-enoyl-sn-glycerol 3-phosphate  (cytosol)
   Genes: cdh

42. Phosphatidate phosphatase (n-C18:1) (PAPA181)
   H2O + 1,2-dioctadec-11-enoyl-sn-glycerol 3-phosphate → 1,2-Diacyl-sn-glycerol (dioctadec-11-enoyl, n-C18:1) + Phosphate  (cytosol)
   Genes: pgpB

43. diacylglycerol kinase (n-C18:1) (DAGK181)
   ATP + 1,2-Diacyl-sn-glycerol (dioctadec-11-enoyl, n-C18:1) → 1,2-dioctadec-11-enoyl-sn-glycerol 3-phosphate + ADP + H+  (cytosol)
   Genes: dgkA

44. Phosphatidylglycerol synthase (n-C14:1) (PGSA141)
   Glycerol 3-phosphate + CDP-1,2-ditetradec-7-enoylglycerol → H+ + Phosphatidylglycerophosphate (ditetradec-7-enoyl, n-C14:1) + CMP  (cytosol)
   Genes: pgsA

45. phosphatidylglycerol phosphate phosphatase (n-C14:1) (PGPP141)
   H2O + Phosphatidylglycerophosphate (ditetradec-7-enoyl, n-C14:1) → Phosphate + Phosphatidylglycerol (ditetradec-7-enoyl, n-C14:1)  (cytosol)
   Genes: pgpA or pgpB

46. Lysophospholipase L2 (acyltransferase, 2-acyl-glycerophosphoethanolamine, n-C14:1) (LPLIPAL2ATE141)
   2-Acyl-sn-glycero-3-phosphoethanolamine (n-C14:1) + Phosphatidylglycerol (ditetradec-7-enoyl, n-C14:1) → sn-Glycero-3-phosphoethanolamine + acyl phosphatidylglycerol (n-C14:1)  (cytosol)
   Genes: pldB

47. Lysophospholipase L2 (acyltransferase, 2-acyl-glycerophosphoglycerol, n-C14:1) (LPLIPAL2ATG141)
   2-Acyl-sn-glycero-3-phosphoglycerol (n-C14:1) + Phosphatidylglycerol (ditetradec-7-enoyl, n-C14:1) → acyl phosphatidylglycerol (n-C14:1) + Glycerophosphoglycerol  (cytosol)
   Genes: pldB

48. Phosphatidylglycerol synthase (n-C18:0) (PGSA180), EC 2.7.8.5
   Glycerol 3-phosphate + CDP-1,2-dioctadecanoylglycerol → H+ + CMP + Phosphatidylglycerophosphate (dioctadecanoyl, n-C18:0)  (cytosol)
   Genes: pgsA

49. phosphatidylglycerol phosphate phosphatase (n-C18:0) (PGPP180), EC 3.1.3.27
   H2O + Phosphatidylglycerophosphate (dioctadecanoyl, n-C18:0) → Phosphate + Phosphatidylglycerol (dioctadecanoyl, n-C18:0)  (cytosol)
   Genes: pgpB or pgpA

50. Lysophospholipase L2 (acyltransferase, 2-acyl-glycerophosphoethanolamine, n-C18:0) (LPLIPAL2ATE180)
   Phosphatidylglycerol (dioctadecanoyl, n-C18:0) + 2-Acyl-sn-glycero-3-phosphoethanolamine (n-C18:0) → acyl phosphatidylglycerol (n-C18:0) + sn-Glycero-3-phosphoethanolamine  (cytosol)
   Genes: pldB

51. Lysophospholipase L2 (acyltransferase, 2-acyl-glycerophosphoglycerol, n-C18:0) (LPLIPAL2ATG180)
   2-Acyl-sn-glycero-3-phosphoglycerol (n-C18:0) + Phosphatidylglycerol (dioctadecanoyl, n-C18:0) → acyl phosphatidylglycerol (n-C18:0) + Glycerophosphoglycerol  (cytosol)
   Genes: pldB

52. glycerol-3-phosphate acyltransferase (C14:1) (G3PAT141), EC 2.3.1.15
   Glycerol 3-phosphate + cis-tetradec-7-enoyl-[acyl-carrier protein] (n-C14:1) → acyl carrier protein + 1-tetradec-7-enoyl-sn-glycerol 3-phosphate  (cytosol)
   Genes: plsB

53. _1-tetradec-7-enoyl-sn-glycerol 3-phosphate O-acyltransferase (n-C14:1) (AGPAT141), EC 2.3.1.51
   cis-tetradec-7-enoyl-[acyl-carrier protein] (n-C14:1) + 1-tetradec-7-enoyl-sn-glycerol 3-phosphate → acyl carrier protein + 1,2-ditetradec-7-enoyl-sn-glycerol 3-phosphate  (cytosol)
   Genes: plsC

54. CDP-diacylglycerol synthetase (n-C14:1) (DASYN141), EC 2.7.7.41
   CTP + H+ + 1,2-ditetradec-7-enoyl-sn-glycerol 3-phosphate → Diphosphate + CDP-1,2-ditetradec-7-enoylglycerol  (cytosol)
   Genes: cdsA

55. Phosphatidylserine syntase (n-C14:1) (PSSA141)
   L-Serine + CDP-1,2-ditetradec-7-enoylglycerol → phosphatidylserine (ditetradec-7-enoyl, n-C14:1) + H+ + CMP  (cytosol)
   Genes: pssA

56. Phosphatidylserine decarboxylase (n-C14:1) (PSD141)
   phosphatidylserine (ditetradec-7-enoyl, n-C14:1) + H+ → phosphatidylethanolamine (ditetradec-7-enoyl, n-C14:1) + CO2  (cytosol)
   Genes: psd

57. CDP-Diacylglycerol pyrophostatase (n-C14:1) (CDAPPA141), EC 3.6.1.26
   H2O + CDP-1,2-ditetradec-7-enoylglycerol → 2 H+ + 1,2-ditetradec-7-enoyl-sn-glycerol 3-phosphate + CMP  (cytosol)
   Genes: cdh

58. Phosphatidate phosphatase (n-C14:1) (PAPA141)
   H2O + 1,2-ditetradec-7-enoyl-sn-glycerol 3-phosphate → Phosphate + 1,2-Diacyl-sn-glycerol (ditetradec-7-enoyl, n-C14:1)  (cytosol)
   Genes: pgpB

59. diacylglycerol kinase (n-C14:1) (DAGK141)
   1,2-Diacyl-sn-glycerol (ditetradec-7-enoyl, n-C14:1) + ATP → ADP + H+ + 1,2-ditetradec-7-enoyl-sn-glycerol 3-phosphate  (cytosol)
   Genes: dgkA

60. glycerol-3-phosphate acyltransferase (C14:0) (G3PAT140), EC 2.3.1.15
   Glycerol 3-phosphate + Myristoyl-ACP (n-C14:0ACP) → acyl carrier protein + 1-tetradecanoyl-sn-glycerol 3-phosphate  (cytosol)
   Genes: plsB

61. _1-tetradecanoyl-sn-glycerol 3-phosphate O-acyltransferase (n-C14:0) (AGPAT140), EC 2.3.1.51
   Myristoyl-ACP (n-C14:0ACP) + 1-tetradecanoyl-sn-glycerol 3-phosphate → acyl carrier protein + 1,2-ditetradecanoyl-sn-glycerol 3-phosphate  (cytosol)
   Genes: plsC

62. CDP-diacylglycerol synthetase (n-C14:0) (DASYN140), EC 2.7.7.41
   CTP + H+ + 1,2-ditetradecanoyl-sn-glycerol 3-phosphate → Diphosphate + CDP-1,2-ditetradecanoylglycerol  (cytosol)
   Genes: cdsA

63. CDP-Diacylglycerol pyrophostatase (n-C14:0) (CDAPPA140), EC 3.6.1.26
   H2O + CDP-1,2-ditetradecanoylglycerol → 1,2-ditetradecanoyl-sn-glycerol 3-phosphate + 2 H+ + CMP  (cytosol)
   Genes: cdh

64. Phosphatidate phosphatase (n-C14:0) (PAPA140)
   H2O + 1,2-ditetradecanoyl-sn-glycerol 3-phosphate → Phosphate + 1,2-Diacyl-sn-glycerol (ditetradecanoyl, n-C14:0)  (cytosol)
   Genes: pgpB

65. diacylglycerol kinase (n-C14:0) (DAGK140)
   1,2-Diacyl-sn-glycerol (ditetradecanoyl, n-C14:0) + ATP → ADP + 1,2-ditetradecanoyl-sn-glycerol 3-phosphate + H+  (cytosol)
   Genes: dgkA

66. Phosphatidylserine syntase (n-C14:0) (PSSA140)
   L-Serine + CDP-1,2-ditetradecanoylglycerol → H+ + CMP + phosphatidylserine (ditetradecanoyl, n-C14:0)  (cytosol)
   Genes: pssA

67. Phosphatidylserine decarboxylase (n-C14:0) (PSD140)
   H+ + phosphatidylserine (ditetradecanoyl, n-C14:0) → CO2 + phosphatidylethanolamine (ditetradecanoyl, n-C14:0)  (cytosol)
   Genes: psd

68. glycerol-3-phosphate acyltransferase (C16:1) (G3PAT161), EC 2.3.1.15
   Glycerol 3-phosphate + cis-hexadec-9-enoyl-[acyl-carrier protein] (n-C16:1) → acyl carrier protein + 1-hexadec-9-enoyl-sn-glycerol 3-phosphate  (cytosol)
   Genes: plsB

69. _1-hexadec-7-enoyl-sn-glycerol 3-phosphate O-acyltransferase (n-C16:1) (AGPAT161), EC 2.3.1.51
   1-hexadec-9-enoyl-sn-glycerol 3-phosphate + cis-hexadec-9-enoyl-[acyl-carrier protein] (n-C16:1) → acyl carrier protein + 1,2-dihexadec-9-enoyl-sn-glycerol 3-phosphate  (cytosol)
   Genes: plsC

70. CDP-diacylglycerol synthetase (n-C16:1) (DASYN161), EC 2.7.7.41
   CTP + H+ + 1,2-dihexadec-9-enoyl-sn-glycerol 3-phosphate → Diphosphate + CDP-1,2-dihexadec-9-enoylglycerol  (cytosol)
   Genes: cdsA

71. Phosphatidylserine syntase (n-C16:1) (PSSA161), EC 2.7.8.8
   L-Serine + CDP-1,2-dihexadec-9-enoylglycerol → phosphatidylserine (dihexadec-9-enoyl, n-C16:1) + H+ + CMP  (cytosol)
   Genes: pssA

72. Phosphatidylserine decarboxylase (n-C16:1) (PSD161), EC 4.1.1.65
   phosphatidylserine (dihexadec-9-enoyl, n-C16:1) + H+ → CO2 + phosphatidylethanolamine (dihexadec-9enoyl, n-C16:1)  (cytosol)
   Genes: psd

73. cyclopropane fatty acid synthase (Phosphatidylethanolamine, n-C16:0) (CFAS160E), EC 2.1.1.79
   phosphatidylethanolamine (dihexadec-9enoyl, n-C16:1) + 2 S-Adenosyl-L-methionine → cyclopropane phosphatidylethanolamine (dihexadec-9,10-cyclo-anoyl, n-C16:0 cyclo) + 2 H+ + 2 S-Adenosyl-L-homocysteine  (cytosol)
   Genes: cfa

74. CDP-Diacylglycerol pyrophostatase (n-C16:1) (CDAPPA161), EC 3.6.1.26
   H2O + CDP-1,2-dihexadec-9-enoylglycerol → 2 H+ + CMP + 1,2-dihexadec-9-enoyl-sn-glycerol 3-phosphate  (cytosol)
   Genes: cdh

75. Phosphatidate phosphatase (n-C16:1) (PAPA161)
   H2O + 1,2-dihexadec-9-enoyl-sn-glycerol 3-phosphate → Phosphate + 1,2-Diacyl-sn-glycerol (dihexadec-9-enoyl, n-C16:1)  (cytosol)
   Genes: pgpB

76. diacylglycerol kinase (n-C16:1) (DAGK161)
   ATP + 1,2-Diacyl-sn-glycerol (dihexadec-9-enoyl, n-C16:1) → ADP + H+ + 1,2-dihexadec-9-enoyl-sn-glycerol 3-phosphate  (cytosol)
   Genes: dgkA

77. glycerol-3-phosphate acyltransferase (C16:0) (G3PAT160), EC 2.3.1.15
   Glycerol 3-phosphate + Palmitoyl-ACP (n-C16:0ACP) → acyl carrier protein + 1-hexadecanoyl-sn-glycerol 3-phosphate  (cytosol)
   Genes: plsB

78. _1-hexadecanoyl-sn-glycerol 3-phosphate O-acyltransferase (n-C16:0) (AGPAT160), EC 2.3.1.51
   1-hexadecanoyl-sn-glycerol 3-phosphate + Palmitoyl-ACP (n-C16:0ACP) → acyl carrier protein + 1,2-dihexadecanoyl-sn-glycerol 3-phosphate  (cytosol)
   Genes: plsC

79. CDP-diacylglycerol synthetase (n-C16:0) (DASYN160), EC 2.7.7.41
   CTP + H+ + 1,2-dihexadecanoyl-sn-glycerol 3-phosphate → Diphosphate + CDP-1,2-dihexadecanoylglycerol  (cytosol)
   Genes: cdsA

80. Phosphatidylserine syntase (n-C16:0) (PSSA160), EC 2.7.8.8
   L-Serine + CDP-1,2-dihexadecanoylglycerol → H+ + CMP + phosphatidylserine (dihexadecanoyl, n-C16:0)  (cytosol)
   Genes: pssA

81. Phosphatidylserine decarboxylase (n-C16:0) (PSD160), EC 4.1.1.65
   phosphatidylserine (dihexadecanoyl, n-C16:0) + H+ → phosphatidylethanolamine (dihexadecanoyl, n-C16:0) + CO2  (cytosol)
   Genes: psd

82. CDP-Diacylglycerol pyrophostatase (n-C16:0) (CDAPPA160), EC 3.6.1.26
   H2O + CDP-1,2-dihexadecanoylglycerol → 2 H+ + CMP + 1,2-dihexadecanoyl-sn-glycerol 3-phosphate  (cytosol)
   Genes: cdh

83. Phosphatidate phosphatase (n-C16:0) (PAPA160), EC 3.1.3.4
   H2O + 1,2-dihexadecanoyl-sn-glycerol 3-phosphate → Phosphate + 1,2-Diacyl-sn-glycerol (dihexadecanoyl, n-C16:0)  (cytosol)
   Genes: pgpB

84. diacylglycerol kinase (n-C16:0) (DAGK160), EC 2.7.1.107
   ATP + 1,2-Diacyl-sn-glycerol (dihexadecanoyl, n-C16:0) → ADP + H+ + 1,2-dihexadecanoyl-sn-glycerol 3-phosphate  (cytosol)
   Genes: dgkA

85. glycerol-3-phosphate acyltransferase (C18:0) (G3PAT180), EC 2.3.1.15
   Glycerol 3-phosphate + Octadecanoyl-ACP (n-C18:0ACP) → 1-octadecanoyl-sn-glycerol 3-phosphate + acyl carrier protein  (cytosol)
   Genes: plsB

86. _1-octadecanoyl-sn-glycerol 3-phosphate O-acyltransferase (n-C18:0) (AGPAT180), EC 2.3.1.51
   1-octadecanoyl-sn-glycerol 3-phosphate + Octadecanoyl-ACP (n-C18:0ACP) → acyl carrier protein + 1,2-dioctadecanoyl-sn-glycerol 3-phosphate  (cytosol)
   Genes: plsC

87. Phosphatidate phosphatase (n-C18:0) (PAPA180)
   H2O + 1,2-dioctadecanoyl-sn-glycerol 3-phosphate → Phosphate + 1,2-Diacyl-sn-glycerol (dioctadecanoyl, n-C18:0)  (cytosol)
   Genes: pgpB

88. diacylglycerol kinase (n-C18:0) (DAGK180)
   ATP + 1,2-Diacyl-sn-glycerol (dioctadecanoyl, n-C18:0) → ADP + 1,2-dioctadecanoyl-sn-glycerol 3-phosphate + H+  (cytosol)
   Genes: dgkA

89. CDP-diacylglycerol synthetase (n-C18:0) (DASYN180), EC 2.7.7.41
   1,2-dioctadecanoyl-sn-glycerol 3-phosphate + CTP + H+ → Diphosphate + CDP-1,2-dioctadecanoylglycerol  (cytosol)
   Genes: cdsA

90. Phosphatidylserine syntase (n-C18:0) (PSSA180), EC 2.7.8.8
   L-Serine + CDP-1,2-dioctadecanoylglycerol → H+ + CMP + phosphatidylserine (dioctadecanoyl, n-C18:0)  (cytosol)
   Genes: pssA

91. Phosphatidylserine decarboxylase (n-C18:0) (PSD180), EC 4.1.1.65
   H+ + phosphatidylserine (dioctadecanoyl, n-C18:0) → CO2 + phosphatidylethanolamine (dioctadecanoyl, n-C18:0)  (cytosol)
   Genes: psd

92. CDP-Diacylglycerol pyrophostatase (n-C18:0) (CDAPPA180), EC 3.6.1.26
   H2O + CDP-1,2-dioctadecanoylglycerol → 1,2-dioctadecanoyl-sn-glycerol 3-phosphate + 2 H+ + CMP  (cytosol)
   Genes: cdh

93. Lysophospholipase L2 (acyltransferase, 2-acyl-glycerophosphoethanolamine, n-C16:0) (LPLIPAL2ATE160)
   2-Acyl-sn-glycero-3-phosphoethanolamine (n-C16:0) + Phosphatidylglycerol (dihexadecanoyl, n-C16:0) → acyl phosphatidylglycerol (n-C16:0) + sn-Glycero-3-phosphoethanolamine  (cytosol)
   Genes: pldB

94. Glycerophosphodiester phosphodiesterase (Glycerophosphoserine) (GPDDA3pp), EC 3.1.4.46
   Glycerophosphoserine + H2O → H+ + Glycerol 3-phosphate + L-Serine  (periplasm)
   Genes: glpQ

95. Lysophospholipase L2 (2-acylglycerophosphoglycerol, n-C14:1) (LPLIPAL2G141)
   H2O + 2-Acyl-sn-glycero-3-phosphoglycerol (n-C14:1) → tetradecenoate (n-C14:1) + H+ + Glycerophosphoglycerol  (cytosol)
   Genes: pldB

96. _2-acyl-glycerophospho-glycerol acyltransferase (n-C14:1) (2AGPGAT141)
   tetradecenoate (n-C14:1) + ATP + 2-Acyl-sn-glycero-3-phosphoglycerol (n-C14:1) → Phosphatidylglycerol (ditetradec-7-enoyl, n-C14:1) + Diphosphate + AMP  (cytosol)
   Genes: aas

97. _2-acyl-glycerophospho-ethanolamine acyltransferase (n-C14:1) (2AGPEAT141)
   2-Acyl-sn-glycero-3-phosphoethanolamine (n-C14:1) + tetradecenoate (n-C14:1) + ATP → Diphosphate + phosphatidylethanolamine (ditetradec-7-enoyl, n-C14:1) + AMP  (cytosol)
   Genes: aas

98. Lysophospholipase L2 (2-acylglycerophosphoglycerol, n-C14:0) (LPLIPAL2G140)
   H2O + 2-Acyl-sn-glycero-3-phosphoglycerol (n-C14:0) → H+ + tetradecanoate (n-C14:0) + Glycerophosphoglycerol  (cytosol)
   Genes: pldB

99. _2-acyl-glycerophospho-glycerol acyltransferase (n-C14:0) (2AGPGAT140)
   2-Acyl-sn-glycero-3-phosphoglycerol (n-C14:0) + tetradecanoate (n-C14:0) + ATP → Phosphatidylglycerol (ditetradecanoyl, n-C14:0) + Diphosphate + AMP  (cytosol)
   Genes: aas

100. _2-acyl-glycerophospho-ethanolamine acyltransferase (n-C14:0) (2AGPEAT140)
   2-Acyl-sn-glycero-3-phosphoethanolamine (n-C14:0) + tetradecanoate (n-C14:0) + ATP → Diphosphate + phosphatidylethanolamine (ditetradecanoyl, n-C14:0) + AMP  (cytosol)
   Genes: aas

101. Phospholipase A2 (phosphatidylethanolamine, n-C12:0) (periplasm) (PLIPA2E120pp)
   H2O + phosphatidylethanolamine (didodecanoyl, n-C12:0) → H+ + 1-Acyl-sn-glycero-3-phosphoethanolamine (n-C12:0) + Dodecanoate (n-C12:0)  (periplasm)
   Genes: pldA

102. Lysophospholipase L1 (2-acylglycerophosphoethanolamine, n-C12:0) (periplasm) (LPLIPAL1E120pp)
   1-Acyl-sn-glycero-3-phosphoethanolamine (n-C12:0) + H2O → H+ + sn-Glycero-3-phosphoethanolamine + Dodecanoate (n-C12:0)  (periplasm)
   Genes: tesA

103. Glycerophosphodiester phosphodiesterase (Glycerophosphoethanolamine) (GPDDA2pp), EC 3.1.4.2, 3.1.4.46
   sn-Glycero-3-phosphoethanolamine + H2O → H+ + Glycerol 3-phosphate + Ethanolamine  (periplasm)
   Genes: glpQ

104. Phospholipase A2 (phosphatidylethanolamine, n-C16:1) (periplasm) (PLIPA2E161pp)
   phosphatidylethanolamine (dihexadec-9enoyl, n-C16:1) + H2O → H+ + Hexadecenoate (n-C16:1) + 1-Acyl-sn-glycero-3-phosphoethanolamine (n-C16:1)  (periplasm)
   Genes: pldA

105. Lysophospholipase L1 (2-acylglycerophosphoethanolamine, n-C16:1) (periplasm) (LPLIPAL1E161pp)
   H2O + 1-Acyl-sn-glycero-3-phosphoethanolamine (n-C16:1) → H+ + sn-Glycero-3-phosphoethanolamine + Hexadecenoate (n-C16:1)  (periplasm)
   Genes: tesA

106. apolipoprotein N-acyltransferase (phosphatidylethanolamine, periplasm) (ALPATE160pp)
   phosphatidylethanolamine (dihexadecanoyl, n-C16:0) + applipoprotein → 2-Acyl-sn-glycero-3-phosphoethanolamine (n-C16:0) + lipoprotein  (periplasm)
   Genes: lpp and lnt

107. Lysophospholipase L2 (2-acylglycerophosphoethanolamine, n-C14:0) (LPLIPAL2E140)
   H2O + 2-Acyl-sn-glycero-3-phosphoethanolamine (n-C14:0) → sn-Glycero-3-phosphoethanolamine + H+ + tetradecanoate (n-C14:0)  (cytosol)
   Genes: pldB

108. Lysophospholipase L2 (2-acylglycerophosphotidate, n-C14:1) (LPLIPAL2A141), EC 3.1.1.5
   H2O + 2-tetradec-7-enoyl-sn-glycerol 3-phosphate → Glycerol 3-phosphate + 2 H+ + tetradecenoate (n-C14:1)  (cytosol)
   Genes: pldB

109. Lysophospholipase L2 (2-acylglycerophosphotidate, n-C14:0) (LPLIPAL2A140), EC 3.1.1.5
   H2O + 2-tetradecanoyl-sn-glycerol 3-phosphate → Glycerol 3-phosphate + 2 H+ + tetradecanoate (n-C14:0)  (cytosol)
   Genes: pldB

110. phosphatidylglycerol phosphate phosphatase (periplasm, n-C16:1) (PGPP161pp), EC 3.1.3.27
   Phosphatidylglycerophosphate (dihexadec-9-enoyl, n-C16:1) + H2O → Phosphate + Phosphatidylglycerol (dihexadec-9-enoyl, n-C16:1)  (periplasm)
   Genes: pgpA or pgpB

111. cardiolipin synthase (periplasmic, n-C16:1) (CLPNS161pp)
   2 Phosphatidylglycerol (dihexadec-9-enoyl, n-C16:1) ⇌ Glycerol + cardiolipin (tetrahexadec-9-enoyl, n-C16:1)  (periplasm)
   Genes: clsA or clsB

112. cardiolipin hydrolase (periplasm, n-C16:1) (CLPNH161pp)
   cardiolipin (tetrahexadec-9-enoyl, n-C16:1) + H2O → H+ + 1,2-dihexadec-9-enoyl-sn-glycerol 3-phosphate + Phosphatidylglycerol (dihexadec-9-enoyl, n-C16:1)  (periplasm)

113. Phospholipase A2 (phosphatidate, n-C16:1) (periplasm) (PLIPA2A161pp)
   H2O + 1,2-dihexadec-9-enoyl-sn-glycerol 3-phosphate → 1-hexadec-9-enoyl-sn-glycerol 3-phosphate + H+ + Hexadecenoate (n-C16:1)  (periplasm)
   Genes: pldA

114. Lysophospholipase L1 (2-acylglycerophosphotidate, n-C16:1) (periplasm) (LPLIPAL1A161pp)
   1-hexadec-9-enoyl-sn-glycerol 3-phosphate + H2O → H+ + Glycerol 3-phosphate + Hexadecenoate (n-C16:1)  (periplasm)
   Genes: tesA

115. Phosphatidate phosphatase (periplasmic, n-C16:1) (PAPA161pp)
   H2O + 1,2-dihexadec-9-enoyl-sn-glycerol 3-phosphate → Phosphate + 1,2-Diacyl-sn-glycerol (dihexadec-9-enoyl, n-C16:1)  (periplasm)
   Genes: pgpB